One subsystem of all_models_refined (auz107/DS_Lab), a genome-scale metabolic model of Klebsiella pneumoniae: 151 reactions and 140 genes.

reaction | equation | compartment | EC | gene rule | PMID
acyl-carrier protein synthase | apoprotein + CoA → acyl carrier protein + H+ + Adenosine 3',5'-bisphosphate | cytosol | 2.7.8.7 | KPN_02888 | -
4-amino-4-deoxychorismate synthase | chorismate + L-Glutamine → 4-amino-4-deoxychorismate + L-Glutamate | cytosol | 2.6.1.85 | KPN_02328 and KPN_03746 | -
4-aminobenzoate synthase | 4-amino-4-deoxychorismate → 4-Aminobenzoate + H+ + Pyruvate | cytosol | 4.1.3.38 | KPN_01094 | -
dihydropteroate synthase | 4-Aminobenzoate + 6-hydroxymethyl-dihydropterin pyrophosphate → Dihydropteroate + Diphosphate | cytosol | 2.5.1.15 | KPN_03587 | -
dihydrofolate synthase | ATP + Dihydropteroate + L-Glutamate → ADP + 7,8-Dihydrofolate + H+ + Phosphate | cytosol | 6.3.2.12, 6.3.2.17 | KPN_02705 | -
dihydrofolate reductase | 7,8-Dihydrofolate + H+ + NADPH ⇌ NADP+ + 5,6,7,8-Tetrahydrofolate | cytosol | 1.5.1.3 | KPN_00045 or KPN_01523 | -
1-deoxy-D-xylulose 5-phosphate synthase | Glyceraldehyde 3-phosphate + H+ + Pyruvate → CO2 + 1-deoxy-D-xylulose 5-phosphate | cytosol | 2.2.1.7 | KPN_00372 | -
1-deoxy-D-xylulose reductoisomerase | 1-deoxy-D-xylulose 5-phosphate + H+ + NADPH → 2-C-methyl-D-erythritol 4-phosphate + NADP+ | cytosol | 1.1.1.267 | KPN_00186 | -
2-C-methyl-D-erythritol 4-phosphate cytidylyltransferase | 2-C-methyl-D-erythritol 4-phosphate + CTP + H+ → 4-(cytidine 5'-diphospho)-2-C-methyl-D-erythritol + Diphosphate | cytosol | 2.7.7.60 | KPN_03109 | -
4-(cytidine 5'-diphospho)-2-C-methyl-D-erythritol kinase | 4-(cytidine 5'-diphospho)-2-C-methyl-D-erythritol + ATP → 2-phospho-4-(cytidine 5'-diphospho)-2-C-methyl-D-erythritol + ADP + H+ | cytosol | 2.7.1.148 | KPN_02237 | -
2-C-methyl-D-erythritol 2,4-cyclodiphosphate synthase | 2-phospho-4-(cytidine 5'-diphospho)-2-C-methyl-D-erythritol → 2-C-methyl-D-erythritol 2,4-cyclodiphosphate + CMP | cytosol | 4.6.1.12 | KPN_03108 | -
2C-methyl-D-erythritol 2,4 cyclodiphosphate dehydratase | 2-C-methyl-D-erythritol 2,4-cyclodiphosphate + NADH → 1-hydroxy-2-methyl-2-(E)-butenyl 4-diphosphate + H2O + NAD+ | cytosol | - | KPN_02845 | -
1-hydroxy-2-methyl-2-(E)-butenyl 4-diphosphate reductase (dmpp) | H+ + 1-hydroxy-2-methyl-2-(E)-butenyl 4-diphosphate + NADH → Dimethylallyl diphosphate + H2O + NAD+ | cytosol | 1.17.1.2 | KPN_00024 | -
dimethylallyltranstransferase | Dimethylallyl diphosphate + Isopentenyl diphosphate → Geranyl diphosphate + Diphosphate | cytosol | 2.5.1.1 | KPN_00373 | -
geranyltranstransferase | Geranyl diphosphate + Isopentenyl diphosphate → Farnesyl diphosphate + Diphosphate | cytosol | 2.5.1.10 | KPN_00373 | -
Heme O synthase | Farnesyl diphosphate + H2O + Protoheme → Heme O + Diphosphate | cytosol | 2.5.1.- | KPN_00390 | -
Octaprenyl pyrophosphate synthase | Farnesyl diphosphate + 5 Isopentenyl diphosphate → all-trans-Octaprenyl diphosphate + 5 Diphosphate | cytosol | 2.5.1.90 | KPN_03597 | -
1,4-dihydroxy-2-naphthoate octaprenyltransferase | 1,4-Dihydroxy-2-naphthoate + H+ + all-trans-Octaprenyl diphosphate → 2-Demethylmenaquinol 8 + CO2 + Diphosphate | cytosol | 2.5.1.74 | KPN_04225 | -
S-adenosylmethione:2-demthylmenaquinole methyltransferase (menaquinone 8) | 2-Demethylmenaquinol 8 + S-Adenosyl-L-methionine → S-Adenosyl-L-homocysteine + H+ + Menaquinol 8 | cytosol | 2.1.1.163 | KPN_04329 | -
Hydroxybenzoate octaprenyltransferase | 4-Hydroxybenzoate + all-trans-Octaprenyl diphosphate → 3-Octaprenyl-4-hydroxybenzoate + Diphosphate | cytosol | 2.5.1.39 | KPN_04428 | -
Octaprenyl-hydroxybenzoate decarboxylase | 3-Octaprenyl-4-hydroxybenzoate + H+ → 2-Octaprenylphenol + CO2 | cytosol | 4.1.1.98 | KPN_02701 or KPN_04337 | -
2-Octaprenylphenol hydroxylase | 2-Octaprenylphenol + 0.5 O2 → 2-Octaprenyl-6-hydroxyphenol | cytosol | - | KPN_04331 | -
2-octaprenyl-6-hydroxyphenol methylase | 2-Octaprenyl-6-hydroxyphenol + S-Adenosyl-L-methionine → 2-Octaprenyl-6-methoxyphenol + S-Adenosyl-L-homocysteine + H+ | cytosol | 2.1.1.222 | KPN_02641 | -
2-octaprenyl-6-methoxyphenol hydroxylase | 2-Octaprenyl-6-methoxyphenol + 0.5 O2 → 2-Octaprenyl-6-methoxy-1,4-benzoquinol | cytosol | - | KPN_03343 | -
2-Octaprenyl-6-methoxy-benzoquinol methylase | 2-Octaprenyl-6-methoxy-1,4-benzoquinol + S-Adenosyl-L-methionine → 2-Octaprenyl-3-methyl-6-methoxy- 1,4-benzoquinol + S-Adenosyl-L-homocysteine + H+ | cytosol | 2.1.1.201 | KPN_04329 | -
2-Octaprenyl-3-methyl-6-methoxy-1,4-benzoquinol hydroxylase | 2-Octaprenyl-3-methyl-6-methoxy- 1,4-benzoquinol + 0.5 O2 → 2-Octaprenyl-3-methyl-5-hydroxy-6-methoxy-1,4-benzoquinol | cytosol | - | KPN_00687 | -
3-Dimethylubiquinonol 3-methyltransferase | 2-Octaprenyl-3-methyl-5-hydroxy-6-methoxy-1,4-benzoquinol + S-Adenosyl-L-methionine → S-Adenosyl-L-homocysteine + H+ + Ubiquinol-8 | cytosol | 2.1.1.64 | KPN_02641 | -
Undecaprenyl diphosphate synthase | Farnesyl diphosphate + 8 Isopentenyl diphosphate → 8 Diphosphate + Undecaprenyl diphosphate | cytosol | 2.5.1, 2.5.1.31, 2.5.1. | KPN_00187 | -
isopentenyl-diphosphate D-isomerase | Isopentenyl diphosphate ⇌ Dimethylallyl diphosphate | cytosol | 5.3.3.2 | KPN_03317 | -
1-hydroxy-2-methyl-2-(E)-butenyl 4-diphosphate reductase (ipdp) | H+ + 1-hydroxy-2-methyl-2-(E)-butenyl 4-diphosphate + NADH → H2O + Isopentenyl diphosphate + NAD+ | cytosol | 1.17.1.2 | KPN_00024 | -
Pyridoxine 5'-phosphate synthase | 1-deoxy-D-xylulose 5-phosphate + NAD+ + O-Phospho-4-hydroxy-L-threonine → CO2 + H+ + 2 H2O + NADH + Pyridoxine 5'-phosphate + Phosphate | cytosol | - | KPN_02889 and KPN_00049 or KPN_01121 | -
pyridoxine 5'-phosphate oxidase | O2 + Pyridoxine 5'-phosphate → Hydrogen peroxide + Pyridoxal 5'-phosphate | cytosol | 1.4.3.5 | KPN_01976 | -
D-alanine transaminase | D-Alanine + Pyridoxal 5'-phosphate → Pyridoxamine 5'-phosphate + Pyruvate | cytosol | - | KPN_00903 and KPN_02876 | -
hypothetical enyme | H2O + Pyridoxamine 5'-phosphate → Phosphate + Pyridoxamine | cytosol | 3.1.3.74 | - | -
pyridoxamine kinase | ATP + Pyridoxamine → ADP + H+ + Pyridoxamine 5'-phosphate | cytosol | 2.7.1.35 | KPN_02766 | -
pyridoxamine 5'-phosphate oxidase | H2O + O2 + Pyridoxamine 5'-phosphate → Hydrogen peroxide + Ammonium + Pyridoxal 5'-phosphate | cytosol | 1.4.3.5 | KPN_01976 | -
alanine transaminase | L-Alanine + Pyridoxal 5'-phosphate → Pyridoxamine 5'-phosphate + Pyruvate | cytosol | - | KPN_00903 and KPN_02876 | -
Pyridoxal 5-phosphate phosphatase | H2O + Pyridoxal 5'-phosphate → Phosphate + Pyridoxal | cytosol | 3.1.3.74 | - | -
pyridoxal kinase | ATP + Pyridoxal → ADP + H+ + Pyridoxal 5'-phosphate | cytosol | 2.7.1.35 | KPN_02766 or KPN_01974 | -
Pyridoxine 5-phosphate phosphatase | H2O + Pyridoxine 5'-phosphate → Phosphate + Pyridoxine | cytosol | 3.1.3.74 | - | -
pyridoxine kinase | ATP + Pyridoxine → ADP + H+ + Pyridoxine 5'-phosphate | cytosol | 2.7.1.35 | KPN_02766 | -
thiazole phosphate synthesis | ATP + L-Cysteine + 1-deoxy-D-xylulose 5-phosphate + L-Tyrosine → 4-Hydroxy-benzyl alcohol + 4-Methyl-5-(2-phosphoethyl)-thiazole + L-Alanine + AMP + CO2 + H+ + H2O + Diphosphate | cytosol | - | KPN_00369 or KPN_00375 and KPN_02862 and KPN_04373 and KPN_04371 and KPN_04374 and KPN_04372 | -
thiamine-phosphate diphosphorylase | 2-Methyl-4-amino-5-hydroxymethylpyrimidine diphosphate + 4-Methyl-5-(2-phosphoethyl)-thiazole + H+ → Diphosphate + Thiamin monophosphate | cytosol | 2.5.1.3 | KPN_04375 | -
thiamine-phosphate kinase | ATP + Thiamin monophosphate → ADP + Thiamine diphosphate | cytosol | 2.7.4.16 | KPN_00369 or KPN_00375 | -
2-oxoglutarate decarboxylase | 2-Oxoglutarate + H+ + Thiamine diphosphate → CO2 + Succinate semialdehyde-thiamin diphosphate anion | cytosol | 4.1.1.71 | KPN_02662 | -
2-succinyl-6-hydroxy-2,4-cyclohexadiene 1-carboxylate synthase | Isochorismate + Succinate semialdehyde-thiamin diphosphate anion → 2-Succinyl-6-hydroxy-2,4-cyclohexadiene-1-carboxylate + Pyruvate + Thiamine diphosphate | cytosol | - | KPN_02662 | -
O-succinylbenzoate-CoA synthase | 2-Succinyl-6-hydroxy-2,4-cyclohexadiene-1-carboxylate → H2O + o-Succinylbenzoate | cytosol | 4.2.1.113 | KPN_02659 | -
o-succinylbenzoate-CoA ligase | ATP + CoA + o-Succinylbenzoate → AMP + Diphosphate + O-Succinylbenzoyl-CoA | cytosol | 6.2.1.26 | KPN_02658 | -
naphthoate synthase | O-Succinylbenzoyl-CoA → CoA + 1,4-Dihydroxy-2-naphthoate | cytosol | 4.1.3.36 | KPN_02660 | -
thiamin pyrophosphatase | H2O + Thiamine diphosphate → H+ + Phosphate + Thiamin monophosphate | cytosol | 3.6.1, 3.6.1.-, 3.6.1.15 | KPN_01142 | -
8-amino-7-oxononanoate synthase | L-Alanine + H+ + Pimeloyl-CoA ⇌ 8-Amino-7-oxononanoate + CO2 + CoA | cytosol | 2.3.1.47 | KPN_00801 | -
adenosylmethionine-8-amino-7-oxononanoate transaminase | 8-Amino-7-oxononanoate + S-Adenosyl-L-methionine ⇌ S-Adenosyl-4-methylthio-2-oxobutanoate + 7,8-Diaminononanoate | cytosol | 2.6.1.62 | KPN_00799 | -
dethiobiotin synthase | ATP + CO2 + 7,8-Diaminononanoate → ADP + Dethiobiotin + 3 H+ + Phosphate | cytosol | 6.3.3.3 | KPN_00803 | -
Biotin synthase | S-Adenosyl-L-methionine + Dethiobiotin + Sulfur → Biotin + 5'-Deoxyadenosine + H+ + L-Methionine | cytosol | 2.8.1.6 | KPN_00800 | -
5'-deoxyadenosine nuclosidase | 5'-Deoxyadenosine + H2O → 5'-deoxyribose + Adenine | cytosol | - | KPN_00174 | -
gamma-glutamylcysteine synthetase | ATP + L-Cysteine + L-Glutamate → ADP + gamma-L-Glutamyl-L-cysteine + H+ + Phosphate | cytosol | 6.3.2.2 | KPN_03019 | -
glutathione synthetase | ATP + gamma-L-Glutamyl-L-cysteine + Glycine → ADP + Reduced glutathione + H+ + Phosphate | cytosol | 6.3.2.3 | KPN_03380 | -
glutathione oxidoreductase | Oxidized glutathione + H+ + NADPH ⇌ 2 Reduced glutathione + NADP+ | cytosol | 1.8.1.7 | KPN_03866 | -
Glutamyl-tRNA synthetase | ATP + L-Glutamate + tRNA (Glu) → AMP + L-Glutamyl-tRNA(Glu) + Diphosphate | cytosol | 6.1.1, 6.1.1.17, 6.1.1.24 | KPN_02750 | -
glutamyl-tRNA reductase | L-Glutamyl-tRNA(Glu) + H+ + NADPH → L-Glutamate 1-semialdehyde + NADP+ + tRNA (Glu) | cytosol | 1.2.1.70 | KPN_02235 | -
glutamate-1-semialdehyde aminotransferase | L-Glutamate 1-semialdehyde ⇌ 5-Amino-4-oxopentanoate | cytosol | 5.4.3.8 | KPN_00169 | -
porphobilinogen synthase | 2 5-Amino-4-oxopentanoate → H+ + 2 H2O + Porphobilinogen | cytosol | 4.2.1.24 | KPN_00316 | -
hydroxymethylbilane synthase | H2O + 4 Porphobilinogen → Hydroxymethylbilane + 4 Ammonium | cytosol | 2.5.1.61, 4.3.1.8 | KPN_04304 | -
uroporphyrinogen-III synthase | Hydroxymethylbilane → H2O + Uroporphyrinogen III | cytosol | 4.2.1.75 | KPN_04303 | -
uroporphyrinogen methyltransferase | 2 S-Adenosyl-L-methionine + Uroporphyrinogen III → 2 S-Adenosyl-L-homocysteine + dihydrosirohydrochlorin + H+ | cytosol | 2.1.1.107 | KPN_04302 or KPN_03754 | -
sirohydrochlorin dehydrogenase (NAD) | dihydrosirohydrochlorin + NAD+ → H+ + NADH + sirohydrochlorin | cytosol | 1.3.1.76 | KPN_03754 | -
sirohydrochlorin ferrochetalase | Fe2+ + sirohydrochlorin → 3 H+ + Siroheme | cytosol | 4.99.1.4 | KPN_03754 | -
uroporphyrinogen decarboxylase (uroporphyrinogen III) | 4 H+ + Uroporphyrinogen III → 4 CO2 + Coproporphyrinogen III | cytosol | 4.1.1.37 | KPN_04379 | -
coproporphyrinogen oxidase (O2 required) | Coproporphyrinogen III + 2 H+ + O2 → 2 CO2 + 2 H2O + Protoporphyrinogen IX | cytosol | 1.3.3.3 | KPN_02779 | -
protoporphyrinogen oxidase (aerobic) | 1.5 O2 + Protoporphyrinogen IX → 3 H2O + Protoporphyrin | cytosol | 1.3.3.4 | KPN_04344 | -
protoporphyrinogen oxidase (anaerobic) | 3 Fumarate + Protoporphyrinogen IX → Protoporphyrin + 3 Succinate | cytosol | 1.3.3.4 | KPN_04344 | -
Oxygen Independent coproporphyrinogen-III oxidase | 2 S-Adenosyl-L-methionine + Coproporphyrinogen III → 2 CO2 + 2 5'-Deoxyadenosine + 2 L-Methionine + Protoporphyrinogen IX | cytosol | 1.3.98.3, 1.3.99.22 | KPN_04175 or KPN_03389 | -
O-Phospho-4-hydroxy-L-threonine:2-oxoglutarate aminotransferase | L-Glutamate + 2-Oxo-3-hydroxy-4-phosphobutanoate ⇌ 2-Oxoglutarate + O-Phospho-4-hydroxy-L-threonine | cytosol | 2.6.1.52 | KPN_00935 | -
4-Hydroxy-L-threonine synthase | H2O + O-Phospho-4-hydroxy-L-threonine → 4-Hydroxy-L-threonine + Phosphate | cytosol | 4.2.3, 4.2.3.1 | KPN_00004 | -
4-amino-2-methyl-5-phosphomethylpyrimidine synthetase | 5-amino-1-(5-phospho-D-ribosyl)imidazole + H2O + NAD+ → 4-Amino-2-methyl-5-phosphomethylpyrimidine + 2 Formate + 3 H+ + NADH | cytosol | - | KPN_04376 | -
phosphomethylpyrimidine kinase | 4-Amino-2-methyl-5-phosphomethylpyrimidine + ATP → 2-Methyl-4-amino-5-hydroxymethylpyrimidine diphosphate + ADP | cytosol | 2.7.4.7 | KPN_02550 | -
2-Methyl-4-amino-5-hydroxymethylpyrimidine diphosphatase | 2-Methyl-4-amino-5-hydroxymethylpyrimidine diphosphate + H2O → 4-Amino-2-methyl-5-phosphomethylpyrimidine + H+ + Phosphate | cytosol | - | KPN_00408 or KPN_01142 | -
aspartate 1-decarboxylase | L-Aspartate + H+ → beta-Alanine + CO2 | cytosol | 4.1.1.11, 4.1.1.15 | KPN_00139 | -
pantothenate synthase | beta-Alanine + ATP + (R)-Pantoate → AMP + H+ + (R)-Pantothenate + Diphosphate | cytosol | 6.3.2.1 | KPN_00140 | -
pantothenate kinase | ATP + (R)-Pantothenate → D-4'-Phosphopantothenate + ADP + H+ | cytosol | 2.7.1.33 | KPN_04352 | -
phosphopantothenate-cysteine ligase | D-4'-Phosphopantothenate + CTP + L-Cysteine → N-((R)-4-Phosphopantothenoyl)-L-cysteine + CMP + H+ + Diphosphate | cytosol | 6.3.2.5 | KPN_03979 | -
phosphopantothenoylcysteine decarboxylase | N-((R)-4-Phosphopantothenoyl)-L-cysteine + H+ → CO2 + Pantetheine 4'-phosphate | cytosol | 4.1.1.36 | KPN_03979 | -
pantetheine-phosphate adenylyltransferase | ATP + H+ + Pantetheine 4'-phosphate → Dephospho-CoA + Diphosphate | cytosol | 2.7.7.3 | KPN_03974 | -
dephospho-CoA kinase | ATP + Dephospho-CoA → ADP + CoA + H+ | cytosol | 2.7.1.24 | KPN_00106 | -
triphosphoribosyl-dephospho-CoA synthase | ATP + Dephospho-CoA → 2'-(5''-triphosphoribosyl)-3'-dephospho-CoA + Adenine | cytosol | 2.4.2.52 | KPN_00038 | -
L-aspartate oxidase | L-Aspartate + Ubiquinone-8 → H+ + Iminoaspartate + Ubiquinol-8 | cytosol | - | KPN_02899 | -
quinolinate synthase | Dihydroxyacetone phosphate + Iminoaspartate → 2 H2O + Phosphate + Quinolinate | cytosol | 2.5.1.72 | KPN_00754 | -
nicotinate-nucleotide diphosphorylase (carboxylating) | 2 H+ + 5-Phospho-alpha-D-ribose 1-diphosphate + Quinolinate → CO2 + Nicotinate D-ribonucleotide + Diphosphate | cytosol | 2.4.2.19 | KPN_00111 | -
Nicotinate-nucleotide dimethylbenzimidazole phosphoribosyltransferase | 5,6-Dimethylbenzimidazole + Nicotinate D-ribonucleotide → N1-(5-Phospho-alpha-D-ribosyl)-5,6-dimethylbenzimidazole + H+ + Nicotinate | cytosol | 2.4.2.21 | KPN_02463 or KPN_03182 | -
alpha-ribazole 5-phosphate phosphatase | N1-(5-Phospho-alpha-D-ribosyl)-5,6-dimethylbenzimidazole + H2O → Phosphate + N1-(alpha-D-ribosyl)-5,6-dimethylbenzimidazole | cytosol | 3.1.3.73 | KPN_00670 | -
Adenosylcobalamin 5'-phosphate synthase | Adenosine-GDP-cobinamide + N1-(alpha-D-ribosyl)-5,6-dimethylbenzimidazole → Adenosylcobalamin + GMP + H+ | cytosol | 2.7.8.26 | KPN_02464 | -
cob(I)alamin adenosyltransferase | ATP + Cob(I)alamin + H+ ⇌ Adenosylcobalamin + Inorganic triphosphate | cytosol | 2.5.1.17 | KPN_01266 | -
Cobinamide adenyltransferase | ATP + Cobinamide + H+ ⇌ Adenosyl cobinamide + Inorganic triphosphate | cytosol | 2.5.1.17 | KPN_01266 | -
Adenosyl cobinamide kinase | Adenosyl cobinamide + ATP → Adenosyl cobinamide phosphate + ADP + H+ | cytosol | 2.7.1.156 | KPN_03183 | -
Adenosyl cobinamide phosphate guanyltransferase | Adenosyl cobinamide phosphate + GTP + H+ → Adenosine-GDP-cobinamide + Diphosphate | cytosol | 2.7.7.62 | KPN_03183 | -
nicotinic acid mononucleotide pyrophosphorylase | ATP + H2O + Nicotinate + 5-Phospho-alpha-D-ribose 1-diphosphate → ADP + Nicotinate D-ribonucleotide + Phosphate + Diphosphate | cytosol | 6.3.4.21 | KPN_00967 | -
L-aspartate oxidase | L-Aspartate + Menaquinone 8 → H+ + Iminoaspartate + Menaquinol 8 | cytosol | - | KPN_02899 | -
L-aspartate oxidase | L-Aspartate + Fumarate → H+ + Iminoaspartate + Succinate | cytosol | 1.5.99 | KPN_02899 | -
L-aspartate oxidase | L-Aspartate + O2 → H+ + Hydrogen peroxide + Iminoaspartate | cytosol | 1.4.3.16 | KPN_02899 | -
Biotin sulfoxide reductase | d-biotin d-sulfoxide + H+ + NADH → Biotin + H2O + NAD+ | cytosol | - | KPN_03909 | -
Biotin sulfoxide reductase | d-biotin d-sulfoxide + H+ + NADPH → Biotin + H2O + NADP+ | cytosol | 1.-.-.- | KPN_03909 | -
Chorismate pyruvate lyase | chorismate → 4-Hydroxybenzoate + Pyruvate | cytosol | 4.1.3.40 | KPN_04427 | -
3,4-Dihydroxy-2-butanone-4-phosphate synthase | D-Ribulose 5-phosphate → 3,4-dihydroxy-2-butanone 4-phosphate + Formate + H+ | cytosol | 4.1.99.12 | KPN_03454 | -
riboflavin synthase | 4-(1-D-Ribitylamino)-5-aminouracil + 3,4-dihydroxy-2-butanone 4-phosphate → 6,7-Dimethyl-8-(1-D-ribityl)lumazine + 2 H2O + Phosphate | cytosol | 2.5.1.78, 2.5.1.9 | KPN_02000 | -
riboflavin synthase | 2 6,7-Dimethyl-8-(1-D-ribityl)lumazine → 4-(1-D-Ribitylamino)-5-aminouracil + Riboflavin | cytosol | 2.5.1.9 | KPN_00367 | -
flavin reductase | H+ + NADPH + Riboflavin → NADP+ + Reduced riboflavin | cytosol | 1.5.1.30, 1.5.1.41 | KPN_04338 or KPN_03119 and KPN_03118 | -
flavin reductase (NAD) | H+ + NADH + Riboflavin → NAD+ + Reduced riboflavin | cytosol | 1.5.1.36, 1.5.1.41 | KPN_04338 | -
riboflavin kinase | ATP + Riboflavin → ADP + FMN + H+ | cytosol | 2.7.1.26 | KPN_00020 | -
FMN adenylyltransferase | ATP + FMN + H+ → FAD + Diphosphate | cytosol | 2.7.7.2 | KPN_00020 | -
FMN reductase | FMN + H+ + NADH → Reduced FMN + NAD+ | cytosol | 1.5.1.-, 1.5.1.36, 1.5.1.39 | KPN_04338 or KPN_00973 | -
FMN reductase | FMN + H+ + NADPH → Reduced FMN + NADP+ | cytosol | 1.5.1.-, 1.5.1.38, 1.5.1.39 | KPN_03119 and KPN_03118 or KPN_00973 or KPN_04338 | -
2,3-dihydroxybenzoylserine hydrolase | 2,3-dihydroxybenzoylserine + H2O → 2,3-Dihydroxybenzoate + L-Serine | cytosol | - | - | -
2,3-dihydro-2,3-dihydroxybenzoate dehydrogenase | 2,3-Dihydro-2,3-dihydroxybenzoate + NAD+ ⇌ 2,3-Dihydroxybenzoate + H+ + NADH | cytosol | 1.3.1.28 | KPN_00614 | -
2,3-dihydroxybenzoate adenylate synthase | 2,3-Dihydroxybenzoate + ATP + H+ → (2,3-Dihydroxybenzoyl)adenylate + Diphosphate | cytosol | 2.7.7.58 | KPN_00612 | -
enterochelin synthase | 3 (2,3-Dihydroxybenzoyl)adenylate + 3 L-seryl-AMP → 6 AMP + Enterochelin + 9 H+ | cytosol | - | KPN_00601 | -
(L-seryl)adenylate synthase | ATP + H+ + L-Serine ⇌ Diphosphate + L-seryl-AMP | cytosol | - | KPN_00605 | -
dihydroneopterin aldolase | Dihydroneopterin → 6-hydroxymethyl dihydropterin + Glycolaldehyde | cytosol | - | KPN_03462 | -
6-hydroxymethyl-dihydropterin pyrophosphokinase | 6-hydroxymethyl dihydropterin + ATP → 6-hydroxymethyl-dihydropterin pyrophosphate + AMP + H+ | cytosol | 2.7.6.3 | KPN_00142 | -
1-Deoxy-D-xylulose kinase | ATP + 1-deoxy-D-xylulose → ADP + 1-deoxy-D-xylulose 5-phosphate + H+ | cytosol | 2.7.1 | KPN_03928 | -
Erythrose 4-phosphate dehydrogenase | D-Erythrose 4-phosphate + H2O + NAD+ ⇌ 4-Phospho-D-erythronate + 2 H+ + NADH | cytosol | 1.2.1.72 | KPN_03356 | -
Erythronate 4-phosphate (4per) dehydrogenase | 4-Phospho-D-erythronate + NAD+ ⇌ H+ + NADH + 2-Oxo-3-hydroxy-4-phosphobutanoate | cytosol | 1.1.1.290 | KPN_02710 | -
FAD reductase | FAD + H+ + NADH → FADH2 + NAD+ | cytosol | 1.5.1.36, 1.5.1.37, 1.5.1.45 | KPN_04338 | -
FAD reductase | FAD + H+ + NADPH → FADH2 + NADP+ | cytosol | 1.5.1.30, 1.5.1.45 | KPN_03119 and KPN_03118 | -
formaldehyde dehydrogenase | hydroxymethylglutathione + NAD+ ⇌ S-Formylglutathione + H+ + NADH | cytosol | 1.1.1, 1.1.1.284 | KPN_01952 | -
S-Formylglutathione hydralase | S-Formylglutathione + H2O → Formate + Reduced glutathione + H+ | cytosol | 3.1.2.12 | KPN_02592 | -
Fe(III) reduction | FADH2 + 2 Fe3+ → FAD + 2 Fe2+ + 2 H+ | cytosol | - | KPN_04338 | -
GDP diphosphokinase | ATP + GDP → AMP + H+ + Guanosine 3',5'-bis(diphosphate) | cytosol | 2.7.6.5 | KPN_03998 or KPN_03126 | -
guanosine-3',5'-bis(diphosphate) 3'-diphosphatase | H2O + Guanosine 3',5'-bis(diphosphate) → GDP + Diphosphate | cytosol | 3.1.7.2 | KPN_03998 | -
glutathione hydralase (periplasmic) | Reduced glutathione + H2O → Cys-Gly + L-Glutamate | periplasm | 3.4.19, 3.4.19.13 | KPN_03807 | -
GTP cyclohydrolase I | GTP + H2O → 2-Amino-4-hydroxy-6-(erythro-1,2,3-trihydroxypropyl)dihydropteridine triphosphate + Formate + H+ | cytosol | 3.5.4.16 | KPN_02591 | -
dihydroneopterin triphosphate 2'-epimerase | 2-Amino-4-hydroxy-6-(erythro-1,2,3-trihydroxypropyl)dihydropteridine triphosphate ⇌ dihydromonapterin-triphosphate | cytosol | 5.1.99. | KPN_02693 | -
Dihydroneopterin triphosphate pyrophosphatase | 2-Amino-4-hydroxy-6-(erythro-1,2,3-trihydroxypropyl)dihydropteridine triphosphate + H2O → Dihydroneopterin monophosphate + H+ + Diphosphate | cytosol | 3.6.1.67 | KPN_02379 or KPN_00103 | -
GTP cyclohydrolase II (25drapp) | GTP + 3 H2O → 2,5-Diamino-6-(ribosylamino)-4-(3H)-pyrimidinone 5'-phosphate + Formate + 2 H+ + Diphosphate | cytosol | 3.5.4.25 | KPN_01273 | -
diaminohydroxyphosphoribosylaminopryrimidine deaminase (25drapp) | 2,5-Diamino-6-(ribosylamino)-4-(3H)-pyrimidinone 5'-phosphate + H+ + H2O → 5-Amino-6-(5'-phosphoribosylamino)uracil + Ammonium | cytosol | 3.5.4.26 | KPN_00366 | -
5-amino-6-(5-phosphoribosylamino)uracil reductase | 5-Amino-6-(5'-phosphoribosylamino)uracil + H+ + NADPH → 5-Amino-6-(5'-phosphoribitylamino)uracil + NADP+ | cytosol | 1.1.1.193 | KPN_00366 | -
GTP diphosphokinase | ATP + GTP → AMP + Guanosine 3'-diphosphate 5'-triphosphate + H+ | cytosol | 2.7.6.5 | KPN_03126 | -
guanosine-5'-triphosphate,3'-diphosphate diphosphatase | Guanosine 3'-diphosphate 5'-triphosphate + H2O → H+ + Phosphate + Guanosine 3',5'-bis(diphosphate) | cytosol | 3.6.1.11, 3.6.1.40 | KPN_04280 | -
hydroxyethylthiazole kinase | 4-Methyl-5-(2-hydroxyethyl)-thiazole + ATP → 4-Methyl-5-(2-phosphoethyl)-thiazole + ADP + H+ | cytosol | 2.7.1.50 | KPN_02551 | -
hydroxymethylpyrimidine kinase (ATP) | 4-Amino-5-hydroxymethyl-2-methylpyrimidine + ATP → 4-Amino-2-methyl-5-phosphomethylpyrimidine + ADP + H+ | cytosol | 2.7.1.49 | KPN_02760 or KPN_02550 | -
isochorismate synthase | chorismate ⇌ Isochorismate | cytosol | 5.4.4.2 | KPN_02663 | -
isochorismatase | H2O + Isochorismate → 2,3-Dihydro-2,3-dihydroxybenzoate + Pyruvate | cytosol | 3.3.2.1 | KPN_00613 | -
Isochorismate Synthase | chorismate → Isochorismate | cytosol | - | KPN_00611 | -
3-methyl-2-oxobutanoate hydroxymethyltransferase | 3-Methyl-2-oxobutanoate + H2O + 5,10-Methylenetetrahydrofolate → 2-Dehydropantoate + 5,6,7,8-Tetrahydrofolate | cytosol | 2.1.2.11 | KPN_00141 | -
2-dehydropantoate 2-reductase | 2-Dehydropantoate + H+ + NADPH → NADP+ + (R)-Pantoate | cytosol | 1.1.1.169 | KPN_00378 or KPN_04273 | -
NAD diphosphatase | H2O + NAD+ → AMP + 2 H+ + NMN | cytosol | 3.6.1.22, 3.6.1.9 | KPN_04378 or KPN_02758 | -
nicotinamide-nucleotide adenylyltransferase | ATP + H+ + NMN → NAD+ + Diphosphate | cytosol | 2.7.7.1, 2.7.7.18 | KPN_00671 or KPN_04845 | -
NMN nucleosidase | H2O + NMN → H+ + Nicotinamide + alpha-D-Ribose 5-phosphate | cytosol | 3.2.2.14 | - | -
nicotinamidase | H2O + Nicotinamide → Nicotinate + Ammonium | cytosol | 3.5.1.19 | KPN_01202 | -
NAD kinase | ATP + NAD+ → ADP + H+ + NADP+ | cytosol | 2.7.1.23 | KPN_02937 | -
NAD synthase (nh3) | ATP + Deamino-NAD+ + Ammonium → AMP + H+ + NAD+ + Diphosphate | cytosol | 6.3.1.5, 6.3.5.1 | KPN_01228 | -
thiamine kinase | ATP + Thiamin → ADP + H+ + Thiamin monophosphate | cytosol | 2.7.1.89 | KPN_01103 | -

Subsystem: Cofactor and Prosthetic Group Biosynthesis